One subsystem of The Consensus Genome-Scale Metabolic Model of Yeast (SysBioChalmers/yeast-GEM), a genome-scale metabolic model of Saccharomyces cerevisiae S288C: 16 reactions and 10 genes.

- 2 H2O + TDP => H+ + 2 phosphate + thiamine in the extracellular. thiamin diphosphatase (EC 3.1.3.2), encoded by PHO3. MetaNetX MNXR138860. MetaNetX ID curated (PR #220)
- H2O + TMP => phosphate + thiamine in the extracellular. thiamin phosphatase (EC 3.1.3.2), encoded by PHO3. KEGG R02135; MetaNetX MNXR104823.
- 5'-phosphoribosyl-5-aminoimidazole + H+ => 4-amino-5-hydroxymethyl-2-methylpyrimidine + glycolaldehyde + phosphate in the cytoplasm. 4-amino-5-hydroxymethyl-2-methylpyrimidine synthetase, encoded by THI5. MetaNetX MNXR95632. model.S(601,2491) curated (PR #222)
- 4-amino-5-hydroxymethyl-2-methylpyrimidine + ATP => 4-amino-2-methyl-5-phosphomethylpyrimidine + ADP + H+ in the cytoplasm. hydroxymethylpyrimidine kinase (ATP) (EC 2.7.1.49, 2.7.4.7), encoded by THI20 or THI21 or THI22. KEGG R03471; MetaNetX MNXR100664.
- 4-amino-2-methyl-5-phosphomethylpyrimidine + ATP => 4-amino-2-methyl-5-diphosphomethylpyrimidine + ADP in the cytoplasm. phosphomethylpyrimidine kinase (EC 2.7.1.49, 2.7.4.7), encoded by THI20 or THI21 or THI22. PMID 10383756. KEGG R04509; MetaNetX MNXR103045.
- 4-amino-2-methyl-5-diphosphomethylpyrimidine + 4-methyl-5-(2-phosphonooxyethyl)thiazole + H+ => diphosphate + TMP in the cytoplasm. thiamine-phosphate diphosphorylase (EC 2.5.1.3, 2.7.1.50), encoded by THI6. KEGG R03223; MetaNetX MNXR104908.
- H2O + TMP => phosphate + thiamine in the cytoplasm. thiamin phosphatase, encoded by DIA3. KEGG R02135; MetaNetX MNXR104823.
- ATP + thiamine => AMP + H+ + TDP in the cytoplasm. thiamine diphosphokinase (EC 2.7.6.2), encoded by THI80. KEGG R00619; MetaNetX MNXR104886.
- ATP + TDP => ADP + thiamine(1+) triphosphate(4-) in the cytoplasm. thiamine-diphosphate kinase (EC 2.7.6.2), encoded by THI80. KEGG R00616; MetaNetX MNXR104888.
- H2O + thiamine => 4-amino-5-hydroxymethyl-2-methylpyrimidine + 5-(2-hydroxyethyl)-4-methylthiazole + H+ in the cytoplasm. thiaminase, no gene assigned. KEGG R02133; MetaNetX MNXR104901.
- 5-(2-hydroxyethyl)-4-methylthiazole + ATP => 4-methyl-5-(2-phosphonooxyethyl)thiazole + ADP + H+ in the cytoplasm. hydroxyethylthiazole kinase (EC 2.5.1.3, 2.7.1.50), encoded by THI6. KEGG R04448; MetaNetX MNXR100611.
- ATP + TMP => ADP + TDP in the cytoplasm. thiamine-phosphate kinase, no gene assigned. KEGG R00617; MetaNetX MNXR104907.
- 4-amino-2-methyl-5-diphosphomethylpyrimidine + 2 H+ + 2-(2-carboxy-4-methylthiazol-5-yl)ethyl phosphate <=> CO2 + diphosphate + TMP in the cytoplasm. thiamine phosphate synthase (EC 2.5.1.3), encoded by THI6. Rhea 47848; KEGG R10712; MetaNetX MNXR114031. New rxns from databases curation (PR #304)
- farnesyl diphosphate + H2O => diphosphate + farnesol in the cytoplasm. farnesyl diphosphatase (EC 3.1.7.6), encoded by PHO8. New rxns from databases curation (PR #304)
- hydrogen sulfide + L-glycine + NAD => H+ + 3 H2O + nicotinamide + ADP-5-ethyl-4-methylthiazole-2-carboxylate in the cytoplasm. adenylated thiazole synthase (EC 2.4.2.60), encoded by THI4. KEGG R10711; MetaNetX MNXR139812.
- H2O + ADP-5-ethyl-4-methylthiazole-2-carboxylate => 4-methyl-5-(2-phosphonooxyethyl)thiazole + AMP + CO2 + H+ in the cytoplasm. HET-P synthase (thiazole synthase), encoded by THI4. KEGG R10685; MetaNetX MNXR139808.

Genes: THI6, THI20, THI21, THI22, PHO3, THI80, THI5, DIA3, PHO8, THI4

Subsystem: Thiamine metabolism